# Cardiolipin Biosynthesis CL(20:0/22:0/22:0/22:1(13Z)) (SMP0099973, PW100996)

Organism: Drosophila melanogaster
Category: Metabolite Pathway / Metabolic

## Summary
Cardiolipin (CL) is an important component of the inner mitochondrial membrane where it constitutes about 20% of the total lipid composition. It is essential for the optimal function of numerous enzymes that are involved in mitochondrial energy metabolism (Wikipedia). Cardiolipin biosynthesis occurs mainly in the mitochondria, but there also exists an alternative synthesis route for CDP-diacylglycerol that takes place in the endoplasmic reticulum. This second route may supplement this pathway. All membrane-localized enzymes are coloured dark green in the image. First, dihydroxyacetone phosphate (or glycerone phosphate) from glycolysis is used by the cytosolic enzyme glycerol-3-phosphate dehydrogenase [NAD(+)] to synthesize sn-glycerol 3-phosphate. Second, the mitochondrial outer membrane enzyme glycerol-3-phosphate acyltransferase esterifies an acyl-group to the sn-1 position of sn-glycerol 3-phosphate to form 1-acyl-sn-glycerol 3-phosphate (lysophosphatidic acid or LPA). Third, the enzyme 1-acyl-sn-glycerol-3-phosphate acyltransferase converts LPA into phosphatidic acid (PA or 1,2-diacyl-sn-glycerol 3-phosphate) by esterifying an acyl-group to the sn-2 position of the glycerol backbone. PA is then transferred to the inner mitochondrial membrane to continue cardiolipin synthesis. Fourth, magnesium-dependent phosphatidate cytidylyltransferase catalyzes the conversion of PA into CDP-diacylglycerol. Fifth, CDP-diacylglycerol--glycerol-3-phosphate 3-phosphatidyltransferase synthesizes phosphatidylglycerophosphate (PGP). Sixth, phosphatidylglycerophosphatase and protein-tyrosine phosphatase dephosphorylates PGP to form phosphatidylglycerol (PG). Last, cardiolipin synthase catalyzes the synthesis of cardiolipin by transferring a phosphatidyl group from a second CDP-diacylglycerol to PG. It requires a divalent metal cation cofactor.

## Reactions
1. NADH + Dihydroxyacetone phosphate + Hydrogen Ion => NAD + Glycerol 3-phosphate; catalysed by Glycerol-3-phosphate dehydrogenase [NAD(+)], cytoplasmic (Gpdh)
2. Eicosanoyl-CoA + Glycerol 3-phosphate => Coenzyme A + LPA(20:0/0:0); catalysed by BcDNA.GH07066 (mino)
3. LPA(20:0/0:0) + Docosanoyl-CoA => Coenzyme A + PA(20:0/22:0); catalysed by 1-acyl-sn-glycerol-3-phosphate acyltransferase (Agpat1)
4. Transport: PA(20:0/22:0) [Mitochondrial Outer Membrane] => PA(20:0/22:0) [Mitochondrial Inner Membrane]
5. Cytidine triphosphate + PA(20:0/22:0) => CDP-DG(20:0/22:0) + Pyrophosphate; catalysed by Phosphatidate cytidylyltransferase (CdsA-RA); EC 2.7.7.41
6. CDP-DG(20:0/22:0) + Glycerol 3-phosphate => Cytidine monophosphate + PGP(20:0/22:0); catalysed by CDP-diacylglycerol--glycerol-3-phosphate 3-phosphatidyltransferase (PL D); EC 2.7.8.5
7. Water + PGP(20:0/22:0) => PG(20:0/22:0) + Phosphate; catalysed by Phosphatidylglycerophosphatase and protein-tyrosine phosphatase 1 (PTPMT1)
8. PG(20:0/22:0) + CDP-DG(22:0/22:1(13Z)) => Cytidine monophosphate + CL(20:0/22:0/22:0/22:1(13Z)); catalysed by Probable cardiolipin synthase (CMP-forming) (CLS)

## Linked pathways
Glycolysis via Dihydroxyacetone phosphate

## Proteins
Phosphatidate cytidylyltransferase (CdsA-RA, B6IDT4); BcDNA.GH07066 (mino, Q9Y137); 1-acyl-sn-glycerol-3-phosphate acyltransferase (Agpat1, Q9VYJ4); Glycerol-3-phosphate dehydrogenase [NAD(+)], cytoplasmic (Gpdh, Q9VML0); CDP-diacylglycerol--glycerol-3-phosphate 3-phosphatidyltransferase (PL D, Q9VE36); Phosphatidylglycerophosphatase and protein-tyrosine phosphatase 1 (PTPMT1, Q9VCI6); Probable cardiolipin synthase (CMP-forming) (CLS, Q9VBN4)

## Metabolites
CDP-DG(20:0/22:0); CDP-DG(22:0/22:1(13Z)); CL(20:0/22:0/22:0/22:1(13Z)); Coenzyme A; Cytidine monophosphate; Cytidine triphosphate; Dihydroxyacetone phosphate; Docosanoyl-CoA; Eicosanoyl-CoA; Glycerol 3-phosphate; Hydrogen Ion; LPA(20:0/0:0); NAD; NADH; PA(20:0/22:0); PG(20:0/22:0); PGP(20:0/22:0); Phosphate; Pyrophosphate; Water

## References
PMID 21676256, PMID 22409430, PMID 21985965, PMID 10731132, PMID 12537568, PMID 12537572